Pyrimidine metabolism in Pseudomonas oryzihabitans
Subsystem of KBase model GCF_001518815.1, a genome-scale metabolic model of Pseudomonas oryzihabitans. It holds 34 reactions and 39 genes.
The model file names no subsystems; reactions are grouped by the subsystem or pathway that their identifiers have in BiGG, VMH, KEGG or MetaCyc, so a group may be only a fragment of its pathway.

1. ATP:CMP phosphotransferase (rxn00364_c0), EC 2.7.4.14, 2.7.4.25
   ATP + CMP + H+ <-> ADP + CDP  (cytosol)
   Genes: APT59_RS14835

2. 2'-Deoxycytidine diphosphate:oxidized-thioredoxin 2'-oxidoreductase (rxn06076_c0), EC 1.17.4.1
   CDP + trdrd -> H2O + dCDP + trdox  (cytosol)
   Genes: APT59_RS15340 or (APT59_RS20360 and APT59_RS20365 and APT59_RS20370) or APT59_RS15335

3. ATP:dCDP phosphotransferase (rxn01673_c0), EC 2.7.4.6
   ATP + dCDP <-> ADP + dCTP  (cytosol)
   Genes: APT59_RS16395

4. dCTP aminohydrolase (rxn01672_c0), EC 3.5.4.13
   H2O + H+ + dCTP -> NH3 + dUTP  (cytosol)
   Genes: APT59_RS08395

5. ATP:dUDP phosphotransferase (rxn01678_c0), EC 2.7.4.6
   ATP + dUDP <-> ADP + dUTP  (cytosol)
   Genes: APT59_RS16395

6. dUTP nucleotidohydrolase (rxn01519_c0), EC 3.6.1.19, 3.6.1.23
   H2O + dUTP -> PPi + 2 H+ + dUMP  (cytosol)
   Genes: APT59_RS21615

7. 2'-Deoxyuridine 5'-monophosphate phosphohydrolase (rxn01521_c0), EC 3.1.3.5
   H2O + dUMP -> Phosphate + Deoxyuridine  (cytosol)
   Genes: APT59_RS06260

8. deoxyuridine:orthophosphate 2-deoxy-D-ribosyltransferase (rxn01799_c0), EC 2.4.2.1, 2.4.2.23, 2.4.2.3
   Phosphate + Deoxyuridine <-> Uracil + deoxyribose-1-phosphate  (cytosol)
   Genes: APT59_RS17365

9. uracil hydro-lyase (adding D-ribose 5-phosphate;pseudouridine-5'-phosphate-forming) (rxn00776_c0), EC 3.2.-.-, 4.2.1.70
   Uracil + ribose-5-phosphate -> H2O + Pseudouridine 5'-phosphate  (cytosol)
   Genes: (APT59_RS02355 and APT59_RS12705) or (APT59_RS15875 and APT59_RS11575 and APT59_RS04100 and APT59_RS17870 and APT59_RS04945 and APT59_RS08850)

10. UMP:diphosphate phospho-alpha-D-ribosyltransferase (rxn00711_c0), EC 2.4.2.9
   Uracil + PRPP -> PPi + H+ + UMP  (cytosol)
   Genes: APT59_RS02860 and APT59_RS03375

11. ATP:UMP phosphotransferase (rxn00119_c0), EC 2.7.4.14, 2.7.4.22, 2.7.4.4
   ATP + H+ + UMP -> ADP + UDP  (cytosol)

12. thymidine:phosphate deoxy-alpha-D-ribosyltransferase (rxn01146_c0), EC 2.4.2.2, 2.4.2.4
   Phosphate + Thymidine <-> Thymine + deoxyribose-1-phosphate  (cytosol)
   Genes: APT59_RS17080 and APT59_RS02120

13. 5,10-Methylenetetrahydrofolate:dUMP C-methyltransferase (rxn01520_c0), EC 2.1.1.45
   5-10-Methylenetetrahydrofolate + dUMP -> dTMP + Dihydrofolate  (cytosol)
   Genes: APT59_RS18040

14. ATP:dTMP phosphotransferase (rxn01513_c0), EC 2.7.4.12, 2.7.4.13, 2.7.4.9
   ATP + H+ + dTMP <-> ADP + dTDP  (cytosol)
   Genes: APT59_RS15815

15. ATP:dTDP phosphotransferase (rxn01512_c0), EC 2.7.4.6
   ATP + dTDP <-> ADP + TTP  (cytosol)
   Genes: APT59_RS16395

16. ATP:dCMP phosphotransferase (rxn01219_c0), EC 2.7.4.14, 2.7.4.25
   ATP + H+ + dCMP <-> ADP + dCDP  (cytosol)
   Genes: APT59_RS14835

17. NADPH:oxidized-thioredoxin oxidoreductase (rxn05289_c0), EC 1.6.4.5, 1.8.1.9
   NADPH + H+ + trdox <-> NADP + trdrd  (cytosol)
   Genes: APT59_RS03560 and APT59_RS09125

18. 2'-Deoxyuridine 5'-diphosphate:oxidized-thioredoxin 2'-oxidoreductase (rxn06075_c0), EC 1.17.4.1
   UDP + trdrd -> H2O + dUDP + trdox  (cytosol)
   Genes: APT59_RS15340 or (APT59_RS20360 and APT59_RS20365 and APT59_RS20370) or APT59_RS15335

19. ATP:CDP phosphotransferase (rxn00409_c0), EC 2.7.4.6
   ATP + CDP <-> ADP + CTP  (cytosol)
   Genes: APT59_RS16395

20. UTP:ammonia ligase(ADP-forming) (rxn00410_c0), EC 6.3.4.2
   ATP + NH3 + UTP <-> ADP + Phosphate + CTP + 2 H+  (cytosol)
   Genes: APT59_RS06210 and APT59_RS10265

21. CTP aminohydrolase (rxn00407_c0), EC 3.5.4.13
   H2O + CTP + H+ -> NH3 + UTP  (cytosol)
   Genes: APT59_RS08395

22. UTP:L-glutamine amido-ligase (ADP-forming) (rxn00412_c0), EC 6.3.4.2
   H2O + ATP + L-Glutamine + UTP -> ADP + Phosphate + L-Glutamate + CTP + 2 H+  (cytosol)
   Genes: APT59_RS06210 and APT59_RS10265

23. ATP:UDP phosphotransferase (rxn00117_c0), EC 2.7.4.6
   ATP + UDP <-> ADP + UTP  (cytosol)
   Genes: APT59_RS16395

24. N-Carbamoyl-beta-alanine amidohydrolase (rxn00654_c0), EC 3.5.1.6
   H2O + 2 H+ + 3-Ureidopropanoate -> CO2 + NH3 + beta-Alanine  (cytosol)
   Genes: APT59_RS15430

25. Orotidine-5'-phosphate:diphosphate phospho-alpha-D-ribosyl-transferase (rxn01362_c0), EC 2.4.2.10
   PRPP + Orotate -> PPi + H+ + Orotidylic acid  (cytosol)
   Genes: APT59_RS21585

26. orotidine-5'-phosphate carboxy-lyase (UMP-forming) (rxn00710_c0), EC 4.1.1.23
   H+ + Orotidylic acid -> CO2 + UMP  (cytosol)
   Genes: APT59_RS15730

27. (S)-Dihydroorotate amidohydrolase (rxn01465_c0), EC 3.5.2.3
   H2O + S-Dihydroorotate <-> H+ + N-Carbamoyl-L-aspartate  (cytosol)
   Genes: APT59_RS03365 and APT59_RS08350

28. ITP:cytidine 5'-phosphotransferase (rxn00707_c0), EC 2.7.1.48
   ITP + Cytidine <-> CMP + H+ + IDP  (cytosol)
   Genes: APT59_RS14835

29. P1,P4-bis(5'-uridyl)-tetraphosphate uridylohydrolase (rxn00714_c0), EC 3.6.1.17
   H2O + UppppU -> UTP + H+ + UMP  (cytosol)
   Genes: APT59_RS02490

30. hydrogen-carbonate:L-glutamine amido-ligase (ADP-forming, carbamate-phosphorylating) (rxn00414_c0), EC 6.3.5.5
   H2O + 2 ATP + L-Glutamine + H2CO3 -> 2 ADP + Phosphate + L-Glutamate + 2 H+ + Carbamoylphosphate  (cytosol)
   Genes: APT59_RS02280 and APT59_RS02270

31. Carbamoyl-phosphate:L-aspartate carbamoyltransferase (rxn01018_c0), EC 2.1.3.2
   L-Aspartate + Carbamoylphosphate -> Phosphate + H+ + N-Carbamoyl-L-aspartate  (cytosol)
   Genes: APT59_RS03370

32. Deoxycytidine aminohydrolase (rxn01800_c0), EC 3.5.4.14, 3.5.4.5
   H2O + H+ + Deoxycytidine -> NH3 + Deoxyuridine  (cytosol)
   Genes: APT59_RS02115

33. Cytidine aminohydrolase (rxn01368_c0), EC 3.5.4.5
   H2O + H+ + Cytidine -> NH3 + Uridine  (cytosol)
   Genes: APT59_RS02115

34. 3-Ureidoisobutyrate amidohydrolase (rxn03188_c0), EC 3.5.1.6
   H2O + 2 H+ + 3-Ureidoisobutyrate -> CO2 + NH3 + 3-Aminoisobutanoate  (cytosol)
   Genes: APT59_RS15430

Genes: APT59_RS14835, APT59_RS16395, APT59_RS15430, APT59_RS15730, APT59_RS21585, APT59_RS03365, APT59_RS08350, APT59_RS17080, APT59_RS02120, APT59_RS02355, APT59_RS12705, APT59_RS15875, APT59_RS11575, APT59_RS04100, APT59_RS17870, APT59_RS04945, APT59_RS08850, APT59_RS02860, APT59_RS03375, APT59_RS06210, APT59_RS10265, APT59_RS03370, APT59_RS02490, APT59_RS08395, APT59_RS02280, APT59_RS02270, APT59_RS02115, APT59_RS15340, APT59_RS20360, APT59_RS20365, APT59_RS20370, APT59_RS15335, APT59_RS06260, APT59_RS17365, APT59_RS21615, APT59_RS15815, APT59_RS03560, APT59_RS09125, APT59_RS18040